A KEGG organism pathway
Organism: Burkholderia gladioli ATCC 10248 (Prokaryotes > Bacteria > Betaproteobacteria > Burkholderia) (part 1 of 2)
Derived from the reference map by orthology, which does not show that the pathway is active here.

Reaction sequence 1:
1) L-Glutamate => L-Glutamyl-tRNA(Glu). tRNA(Glu) + L-Glutamate + ATP <=> L-Glutamyl-tRNA(Glu) + Diphosphate + AMP (R05578, EC 6.1.1.17). Catalysed by glutamyl-tRNA synthetase: gltX (BM43_3899).
2) L-Glutamyl-tRNA(Glu) => (S)-4-Amino-5-oxopentanoate. L-Glutamyl-tRNA(Glu) + NADPH + H+ <=> (S)-4-Amino-5-oxopentanoate + tRNA(Glu) + NADP+ (R04109, EC 1.2.1.70). Catalysed by glutamyl-tRNA reductase: hemA (BM43_1829).
3) (S)-4-Amino-5-oxopentanoate => 5-Aminolevulinate. 5-Aminolevulinate <=> (S)-4-Amino-5-oxopentanoate (R02272, EC 5.4.3.8). Catalysed by glutamate-1-semialdehyde 2,1-aminomutase: hemL (BM43_2255).
4) 5-Aminolevulinate => Porphobilinogen. 2 5-Aminolevulinate <=> Porphobilinogen + 2 H2O (R00036, EC 4.2.1.24). Catalysed by porphobilinogen synthase: BM43_1725.
5) Porphobilinogen => Hydroxymethylbilane. 4 Porphobilinogen + H2O <=> Hydroxymethylbilane + 4 Ammonia (R00084, EC 2.5.1.61). Catalysed by hydroxymethylbilane synthase: hemC (BM43_619).
6) Hydroxymethylbilane => Uroporphyrinogen III. Hydroxymethylbilane <=> Uroporphyrinogen III + H2O (R03165, EC 4.2.1.75). Catalysed by uroporphyrinogen III methyltransferase / synthase: BM43_618.
7) Uroporphyrinogen III => Coproporphyrinogen III. Uroporphyrinogen III <=> Coproporphyrinogen III + 4 CO2 (R03197, EC 4.1.1.37). Catalysed by uroporphyrinogen decarboxylase: hemE (BM43_1490).
8) Coproporphyrinogen III => Protoporphyrinogen IX. Coproporphyrinogen III + Oxygen <=> Protoporphyrinogen IX + 2 CO2 + 2 H2O (R03220, EC 1.3.3.3). Catalysed by coproporphyrinogen III oxidase: BM43_433. Alternatively: Coproporphyrinogen III + 2 S-Adenosyl-L-methionine <=> Protoporphyrinogen IX + 2 CO2 + 2 L-Methionine + 2 5'-Deoxyadenosine (R06895, EC 1.3.98.3). Catalysed by oxygen-independent coproporphyrinogen III oxidase: hemN (BM43_2214).
9) Protoporphyrinogen IX => Protoporphyrin. Protoporphyrinogen IX + 3 Acceptor <=> Protoporphyrin + 3 Reduced acceptor (R12605, EC 1.3.99.-). Catalysed by protoporphyrinogen IX oxidase: BM43_1977.
10) Protoporphyrin => Heme. Protoporphyrin + Fe2+ <=> Heme + 2 H+ (R00310, EC 4.98.1.1). Catalysed by protoporphyrin/coproporphyrin ferrochelatase: hemH (BM43_2061).

Reaction sequence 2:
1) Uroporphyrinogen III => Precorrin 2. 2 S-Adenosyl-L-methionine + Uroporphyrinogen III <=> 2 S-Adenosyl-L-homocysteine + Precorrin 2 (R03194, EC 2.1.1.107). Catalysed by uroporphyrin-III C-methyltransferase: cobA (BM43_5369), cobA (BM43_665); uroporphyrinogen III methyltransferase / synthase: BM43_618.
2) Precorrin 2 => Precorrin 3A. S-Adenosyl-L-methionine + Precorrin 2 <=> S-Adenosyl-L-homocysteine + Precorrin 3A + H+ (R03948, EC 2.1.1.130). Catalysed by precorrin-2/cobalt-factor-2 C20-methyltransferase: cobI (BM43_3279).
3) Precorrin 3A => Precorrin 3B. Precorrin 3A + Oxygen + NADH + H+ <=> Precorrin 3B + NAD+ + H2O (R05217, EC 1.14.13.83). Catalysed by precorrin-3B synthase: cobG (BM43_3281).
4) Precorrin 3B => Precorrin 4. S-Adenosyl-L-methionine + Precorrin 3B <=> S-Adenosyl-L-homocysteine + Precorrin 4 (R05180, EC 2.1.1.131). Catalysed by cobalt-precorrin 5A hydrolase / cobalt-factor III methyltransferase / precorrin-3B C17-methyltransferase: cobJ (BM43_3278).
5) Precorrin 4 => Precorrin 5. S-Adenosyl-L-methionine + Precorrin 4 <=> S-Adenosyl-L-homocysteine + Precorrin 5 (R05181, EC 2.1.1.133). Catalysed by precorrin-4/cobalt-precorrin-4 C11-methyltransferase: cobM (BM43_3284).
6) Precorrin 5 => Precorrin 6X. Precorrin 6X + Acetate + S-Adenosyl-L-homocysteine <=> Precorrin 5 + S-Adenosyl-L-methionine + H2O (R05219, EC 2.1.1.152). Catalysed by precorrin-6A synthase: cobF (BM43_5144).
7) Precorrin 6X => Precorrin 6Y. Precorrin 6Y + NADP+ <=> Precorrin 6X + NADPH + H+ (R05150, EC 1.3.1.54). Catalysed by precorrin-6A/cobalt-precorrin-6A reductase: BM43_3283.
8) Precorrin 6Y => Precorrin 8X. 2 S-Adenosyl-L-methionine + Precorrin 6Y <=> 2 S-Adenosyl-L-homocysteine + Precorrin 8X + CO2 (R05149, EC 2.1.1.132). Catalysed by precorrin-6B C5,15-methyltransferase / cobalt-precorrin-6B C5,C15-methyltransferase: cbiT (BM43_3282).
9) Precorrin 8X <=> Hydrogenobyrinate (R05177, EC 5.4.99.61). Catalysed by precorrin-8X/cobalt-precorrin-8 methylmutase: BM43_3280.
10) Hydrogenobyrinate => Hydrogenobyrinate a,c diamide. Hydrogenobyrinate + 2 L-Glutamine + 2 ATP + 2 H2O <=> Hydrogenobyrinate a,c diamide + 2 Orthophosphate + 2 L-Glutamate + 2 ADP (R05224, EC 6.3.5.9). Catalysed by cobyrinic acid a,c-diamide synthase: BM43_3261.
11) Hydrogenobyrinate a,c diamide => Cob(II)yrinate a,c diamide. Hydrogenobyrinate a,c diamide + Cobalt ion + ATP + H2O <=> Cob(II)yrinate a,c diamide + Orthophosphate + ADP + H+ (R05227, EC 6.6.1.2). Catalysed by cobaltochelatase CobN: cobN (BM43_3265); cobaltochelatase CobS: BM43_7217; cobaltochelatase CobT: BM43_7216.

Reaction sequence 3:
1) Cob(II)yrinate a,c diamide => Adenosyl cobyrinate a,c diamide. 2 ATP + 2 Cob(II)yrinate a,c diamide + [Reduced NADPH---hemoprotein reductase] <=> 2 Triphosphate + 2 Adenosyl cobyrinate a,c diamide + [Oxidized NADPH---hemoprotein reductase] (R12184, EC 2.5.1.17). Catalysed by cob(I)alamin adenosyltransferase: BM43_2050; cob(I)alamin adenosyltransferase: cobO (BM43_3262).
2) Adenosyl cobyrinate a,c diamide => Adenosyl cobyrinate hexaamide. Adenosyl cobyrinate a,c diamide + 4 L-Glutamine + 4 ATP + 4 H2O <=> Adenosyl cobyrinate hexaamide + 4 L-Glutamate + 4 Orthophosphate + 4 ADP (R05225, EC 6.3.5.10). Catalysed by adenosylcobyric acid synthase: cobQ (BM43_640).
3) Adenosyl cobyrinate hexaamide => Adenosyl cobinamide. ATP + Adenosyl cobyrinate hexaamide + (R)-1-Aminopropan-2-ol <=> ADP + Orthophosphate + Adenosyl cobinamide (R07302, EC 6.3.1.10). Catalysed by cobalamin biosynthesis protein CobC: BM43_643; adenosylcobinamide-phosphate synthase: BM43_2370, cobD (BM43_642).
4) Adenosyl cobinamide => Adenosyl cobinamide phosphate. Adenosyl cobinamide + ATP <=> Adenosyl cobinamide phosphate + ADP (R05221, EC 2.7.1.156). Catalysed by adenosylcobinamide kinase / adenosylcobinamide-phosphate guanylyltransferase: BM43_641. Alternatively: Adenosyl cobinamide + GTP <=> Adenosyl cobinamide phosphate + GDP (R06558, EC 2.7.1.156). Catalysed by adenosylcobinamide kinase / adenosylcobinamide-phosphate guanylyltransferase: BM43_641.
- Alternative to steps 3-4: Adenosyl cobyrinate hexaamide => Adenosyl cobinamide phosphate. Adenosyl cobyrinate hexaamide + D-1-Aminopropan-2-ol O-phosphate + ATP <=> Adenosyl cobinamide phosphate + ADP + Orthophosphate (R06529, EC 6.3.1.10). Catalysed by cobalamin biosynthesis protein CobC: BM43_643; adenosylcobinamide-phosphate synthase: BM43_2370, cobD.
5) Adenosyl cobinamide phosphate => Adenosine-GDP-cobinamide. Adenosyl cobinamide phosphate + GTP <=> Adenosine-GDP-cobinamide + Diphosphate (R05222, EC 2.7.7.62). Catalysed by adenosylcobinamide kinase / adenosylcobinamide-phosphate guanylyltransferase: BM43_641.
6) New starting compound: Dimethylbenzimidazole => N1-(5-Phospho-alpha-D-ribosyl)-5,6-dimethylbenzimidazole. Nicotinate D-ribonucleotide + Dimethylbenzimidazole <=> Nicotinate + N1-(5-Phospho-alpha-D-ribosyl)-5,6-dimethylbenzimidazole + H+ (R04148, EC 2.4.2.21). Catalysed by nicotinate-nucleotide--dimethylbenzimidazole phosphoribosyltransferase: cobT (BM43_647).
7) N1-(5-Phospho-alpha-D-ribosyl)-5,6-dimethylbenzimidazole => alpha-Ribazole. N1-(5-Phospho-alpha-D-ribosyl)-5,6-dimethylbenzimidazole + H2O <=> alpha-Ribazole + Orthophosphate (R04594, EC 3.1.3.73). Catalysed by alpha-ribazole phosphatase: cobC (BM43_645).
8) Adenosine-GDP-cobinamide + alpha-Ribazole => Cobamide coenzyme. Cobamide coenzyme + GMP <=> Adenosine-GDP-cobinamide + alpha-Ribazole (R05223, EC 2.7.8.26). Catalysed by adenosylcobinamide-GDP ribazoletransferase: cobS (BM43_646).

Reaction sequence 4:
1) Chorismate <=> 4-Hydroxybenzoate. 4-Hydroxybenzoate + Pyruvate <=> Chorismate (R01302, EC 4.1.3.40). Catalysed by chorismate lyase: BM43_544.
2) 4-Hydroxybenzoate + all-trans-Polyprenyl diphosphate => 4-Hydroxy-3-polyprenylbenzoate. all-trans-Polyprenyl diphosphate + 4-Hydroxybenzoate <=> 4-Hydroxy-3-polyprenylbenzoate + Diphosphate (R05000, EC 2.5.1.39). Catalysed by 4-hydroxybenzoate polyprenyltransferase: ubiA (BM43_2043).
3) 4-Hydroxy-3-polyprenylbenzoate => 2-Polyprenylphenol. 2-Polyprenylphenol + CO2 <=> 4-Hydroxy-3-polyprenylbenzoate (R04985, EC 4.1.1.98). Catalysed by 4-hydroxy-3-polyprenylbenzoate decarboxylase: ubiD (BM43_2229); flavin prenyltransferase: BM43_1825.
4) 2-Polyprenylphenol => 2-Polyprenyl-6-hydroxyphenol. 2-Polyprenylphenol + NADPH + H+ + Oxygen <=> 2-Polyprenyl-6-hydroxyphenol + NADP+ + H2O (R08768, EC 1.14.13.240). Catalysed by 2-polyprenylphenol 6-hydroxylase: BM43_1853.
5) 2-Polyprenyl-6-hydroxyphenol => 2-Polyprenyl-6-methoxyphenol. 2-Polyprenyl-6-hydroxyphenol + S-Adenosyl-L-methionine <=> 2-Polyprenyl-6-methoxyphenol + S-Adenosyl-L-homocysteine (R08769, EC 2.1.1.222). Catalysed by 2-polyprenyl-6-hydroxyphenyl methylase / 3-demethylubiquinone-9 3-methyltransferase: ubiG (BM43_2332).
6) 2-Polyprenyl-6-methoxyphenol => 2-Methoxy-6-all-trans-polyprenyl-1,4-benzoquinol. 2-Polyprenyl-6-methoxyphenol + Oxygen <=> 2-Methoxy-6-all-trans-polyprenyl-1,4-benzoquinol + H2O (R12658, EC 1.14.13.-). Catalysed by 2-octaprenyl-6-methoxyphenol hydroxylase: BM43_2010.
7) 2-Methoxy-6-all-trans-polyprenyl-1,4-benzoquinol => 5-Methoxy-2-methyl-3-(all-trans-polyprenyl)benzene-1,4-diol. S-Adenosyl-L-methionine + 2-Methoxy-6-all-trans-polyprenyl-1,4-benzoquinol <=> S-Adenosyl-L-homocysteine + 5-Methoxy-2-methyl-3-(all-trans-polyprenyl)benzene-1,4-diol (R09737, EC 2.1.1.201). Catalysed by demethylmenaquinone methyltransferase / 2-methoxy-6-polyprenyl-1,4-benzoquinol methylase: BM43_936.
8) 5-Methoxy-2-methyl-3-(all-trans-polyprenyl)benzene-1,4-diol => 3-Demethylubiquinol. 5-Methoxy-2-methyl-3-(all-trans-polyprenyl)benzene-1,4-diol + Reduced acceptor + Oxygen <=> 3-Demethylubiquinol + Acceptor + H2O (R12067, EC 1.14.99.60). Catalysed by 3-demethoxyubiquinol 3-hydroxylase: BM43_1880.
9) 3-Demethylubiquinol => Ubiquinol. S-Adenosyl-L-methionine + 3-Demethylubiquinol <=> S-Adenosyl-L-homocysteine + Ubiquinol (R12657, EC 2.1.1.64). Catalysed by 2-polyprenyl-6-hydroxyphenyl methylase / 3-demethylubiquinone-9 3-methyltransferase: ubiG.

Reaction sequence 5:
1) L-Aspartate => Iminoaspartate. L-Aspartate + Oxygen <=> Iminoaspartate + Hydrogen peroxide (R00481, EC 1.4.3.16). Catalysed by L-aspartate oxidase: nadB (BM43_704). Alternatively: L-Aspartate + NAD+ <=> Iminoaspartate + NADH + H+ (R07410, EC 1.4.1.21). Catalysed by aspartate dehydrogenase: BM43_4782. Alternatively: L-Aspartate + NADP+ <=> Iminoaspartate + NADPH + H+ (R07407, EC 1.4.1.21). Catalysed by aspartate dehydrogenase: BM43_4782.
2) Iminoaspartate => Quinolinate. Quinolinate + 2 H2O + Orthophosphate <=> Iminoaspartate + Glycerone phosphate (R04292, EC 2.5.1.72). Catalysed by quinolinate synthase: nadA (BM43_706).
3) Quinolinate => Nicotinate D-ribonucleotide. Nicotinate D-ribonucleotide + Diphosphate + CO2 <=> Quinolinate + 5-Phospho-alpha-D-ribose 1-diphosphate (R03348, EC 2.4.2.19). Catalysed by nicotinate-nucleotide pyrophosphorylase (carboxylating): nadC (BM43_705).
4) Nicotinate D-ribonucleotide => Deamino-NAD+. ATP + Nicotinate D-ribonucleotide <=> Diphosphate + Deamino-NAD+ (R03005, EC 2.7.7.18). Catalysed by nicotinate-nucleotide adenylyltransferase: BM43_434.
5) Deamino-NAD+ => NAD+. ATP + Deamino-NAD+ + Ammonia <=> AMP + Diphosphate + NAD+ (R00189, EC 6.3.1.5). Catalysed by NAD+ synthase: nadE (BM43_4223). Alternatively: ATP + Deamino-NAD+ + L-Glutamine + H2O <=> AMP + Diphosphate + NAD+ + L-Glutamate (R00257, EC 6.3.5.1). Catalysed by NAD+ synthase (glutamine-hydrolysing): nadE (BM43_610).

Reaction sequence 6 (genes listed for only part of it):
1) GTP => Formamidopyrimidine nucleoside triphosphate. GTP + H2O <=> Formamidopyrimidine nucleoside triphosphate (R00428, EC 3.5.4.16). Catalysed by GTP cyclohydrolase IA: folE (BM43_6892); GTP cyclohydrolase IB: folE2 (BM43_5802), BM43_6932.
2) Formamidopyrimidine nucleoside triphosphate => 2,5-Diaminopyrimidine nucleoside triphosphate. Formamidopyrimidine nucleoside triphosphate + H2O <=> 2,5-Diaminopyrimidine nucleoside triphosphate + Formate (R05046, EC 3.5.4.16). Catalysed by GTP cyclohydrolase IA: folE; GTP cyclohydrolase IB: folE2, BM43_6932.
3) 2,5-Diaminopyrimidine nucleoside triphosphate <=> 2,5-Diamino-6-(5'-triphosphoryl-3',4'-trihydroxy-2'-oxopentyl)-amino-4-oxopyrimidine (R05048, EC 3.5.4.16). Catalysed by GTP cyclohydrolase IA: folE; GTP cyclohydrolase IB: folE2, BM43_6932.
4) 2,5-Diamino-6-(5'-triphosphoryl-3',4'-trihydroxy-2'-oxopentyl)-amino-4-oxopyrimidine => 7,8-Dihydroneopterin 3'-triphosphate. 7,8-Dihydroneopterin 3'-triphosphate + H2O <=> 2,5-Diamino-6-(5'-triphosphoryl-3',4'-trihydroxy-2'-oxopentyl)-amino-4-oxopyrimidine (R04639, EC 3.5.4.16). Catalysed by GTP cyclohydrolase IA: folE; GTP cyclohydrolase IB: folE2, BM43_6932.
5) 7,8-Dihydroneopterin 3'-triphosphate => Dihydroneopterin phosphate. 7,8-Dihydroneopterin 3'-triphosphate + H2O <=> Dihydroneopterin phosphate + Diphosphate (R04638, EC 3.6.1.67). Catalysed by dihydroneopterin triphosphate diphosphatase: BM43_926.
6) Dihydroneopterin phosphate => 7,8-Dihydroneopterin. Reaction R04621. No gene is listed for this step.
7) 7,8-Dihydroneopterin => 6-(Hydroxymethyl)-7,8-dihydropterin. 7,8-Dihydroneopterin <=> Glycolaldehyde + 6-(Hydroxymethyl)-7,8-dihydropterin (R03504, EC 4.1.2.25). Catalysed by 7,8-dihydroneopterin aldolase/epimerase/oxygenase: BM43_1180, BM43_4314.
8) 6-(Hydroxymethyl)-7,8-dihydropterin => 6-Hydroxymethyl-7,8-dihydropterin diphosphate. ATP + 6-(Hydroxymethyl)-7,8-dihydropterin <=> AMP + 6-Hydroxymethyl-7,8-dihydropterin diphosphate (R03503, EC 2.7.6.3). Catalysed by 2-amino-4-hydroxy-6-hydroxymethyldihydropteridine diphosphokinase: folK (BM43_2070).
9) From the product of step 7: 6-(Hydroxymethyl)-7,8-dihydropterin => Dihydropteroate. 6-(Hydroxymethyl)-7,8-dihydropterin + 4-Aminobenzoate <=> Dihydropteroate + H2O (R03066, EC 2.5.1.15). Catalysed by dihydropteroate synthase: folP (BM43_2677).
10) From the product of step 8: 6-Hydroxymethyl-7,8-dihydropterin diphosphate => Dihydropteroate. 6-Hydroxymethyl-7,8-dihydropterin diphosphate + 4-Aminobenzoate <=> Diphosphate + Dihydropteroate (R03067, EC 2.5.1.15). Catalysed by dihydropteroate synthase: folP.
11) Dihydropteroate => Dihydrofolate. ATP + Dihydropteroate + L-Glutamate <=> ADP + Orthophosphate + Dihydrofolate (R02237, EC 6.3.2.12, 6.3.2.17). Catalysed by dihydrofolate synthase / folylpolyglutamate synthase: folC (BM43_5527).
12) Dihydrofolate <=> Tetrahydrofolate. Tetrahydrofolate + NAD+ <=> Dihydrofolate + NADH + H+ (R00936, EC 1.5.1.3). Catalysed by dihydrofolate reductase: dfrA (BM43_2378), BM43_3338. Alternatively: Tetrahydrofolate + NADP+ <=> Dihydrofolate + NADPH + H+ (R00939, EC 1.5.1.3). Catalysed by dihydrofolate reductase: dfrA, BM43_3338.

Reaction sequence 7:
1) UMP <=> UDP. ATP + UMP <=> ADP + UDP (R00158, EC 2.7.4.22). Catalysed by uridylate kinase: pyrH (BM43_3852).
2) UDP <=> UTP. ATP + UDP <=> ADP + UTP (R00156, EC 2.7.4.6). Catalysed by nucleoside-diphosphate kinase: BM43_3610.
3) UTP => CTP. ATP + UTP + Ammonia <=> ADP + Orthophosphate + CTP (R00571, EC 6.3.4.2). Catalysed by CTP synthase: pyrG (BM43_231). Alternatively: ATP + UTP + L-Glutamine + H2O <=> ADP + Orthophosphate + CTP + L-Glutamate (R00573, EC 6.3.4.2). Catalysed by CTP synthase: pyrG.
4) CTP <=> CDP. ATP + CDP <=> ADP + CTP (R00570, EC 2.7.4.6). Catalysed by nucleoside-diphosphate kinase: BM43_3610.

Reaction sequence 8:
1) L-Valine <=> 3-Methyl-2-oxobutanoic acid. L-Valine + 2-Oxoglutarate <=> 3-Methyl-2-oxobutanoic acid + L-Glutamate (R01214, EC 2.6.1.42). Catalysed by branched-chain amino acid aminotransferase: ilvE (BM43_7069), ilvE (BM43_7247).
2) 3-Methyl-2-oxobutanoic acid => 2-Dehydropantoate. 5,10-Methylenetetrahydrofolate + 3-Methyl-2-oxobutanoic acid + H2O <=> Tetrahydrofolate + 2-Dehydropantoate (R01226, EC 2.1.2.11). Catalysed by 3-methyl-2-oxobutanoate hydroxymethyltransferase: panB (BM43_2068).
3) 2-Dehydropantoate => (R)-Pantoate. (R)-Pantoate + NADP+ <=> 2-Dehydropantoate + NADPH + H+ (R02472, EC 1.1.1.169). Catalysed by 2-dehydropantoate 2-reductase: BM43_3719, BM43_3925, BM43_7058, BM43_7105, BM43_7263, BM43_741.
4) New starting compound: L-Aspartate => beta-Alanine. L-Aspartate <=> beta-Alanine + CO2 (R00489, EC 4.1.1.11). Catalysed by aspartate 1-decarboxylase: panD (BM43_637).
5) (R)-Pantoate + beta-Alanine => Pantothenate. ATP + (R)-Pantoate + beta-Alanine <=> AMP + Diphosphate + Pantothenate (R02473, EC 6.3.2.1). Catalysed by pantoate--beta-alanine ligase: panC (BM43_636).

Reaction sequence 9:
1) Pantothenate => D-4'-Phosphopantothenate. ATP + Pantothenate <=> ADP + D-4'-Phosphopantothenate (R03018, EC 2.7.1.33). Catalysed by type III pantothenate kinase: coaX (BM43_1109).
2) D-4'-Phosphopantothenate => (R)-4'-Phosphopantothenoyl-L-cysteine. CTP + D-4'-Phosphopantothenate + L-Cysteine <=> CMP + Diphosphate + (R)-4'-Phosphopantothenoyl-L-cysteine (R04231, EC 6.3.2.5). Catalysed by phosphopantothenoylcysteine decarboxylase / phosphopantothenate---cysteine ligase: coaBC (BM43_714).
3) (R)-4'-Phosphopantothenoyl-L-cysteine => Pantetheine 4'-phosphate. (R)-4'-Phosphopantothenoyl-L-cysteine <=> Pantetheine 4'-phosphate + CO2 (R03269, EC 4.1.1.36). Catalysed by phosphopantothenoylcysteine decarboxylase / phosphopantothenate---cysteine ligase: coaBC.
4) Pantetheine 4'-phosphate => Dephospho-CoA. ATP + Pantetheine 4'-phosphate <=> Diphosphate + Dephospho-CoA (R03035, EC 2.7.7.3). Catalysed by pantetheine-phosphate adenylyltransferase: coaD (BM43_1009).
5) Dephospho-CoA => CoA. ATP + Dephospho-CoA <=> ADP + CoA (R00130, EC 2.7.1.24). Catalysed by dephospho-CoA kinase: coaE (BM43_1904).

Reaction sequence 10:
1) Pimeloyl-[acyl-carrier protein] => 8-Amino-7-oxononanoate. Pimeloyl-[acyl-carrier protein] + L-Alanine <=> 8-Amino-7-oxononanoate + Acyl-carrier protein + CO2 (R10124, EC 2.3.1.47). Catalysed by 8-amino-7-oxononanoate synthase: bioF (BM43_1144), BM43_2099.
2) New starting compound: Pimeloyl-CoA => 8-Amino-7-oxononanoate. Pimeloyl-CoA + L-Alanine <=> 8-Amino-7-oxononanoate + CoA + CO2 (R03210, EC 2.3.1.47). Catalysed by 8-amino-7-oxononanoate synthase: bioF, BM43_2099.
3) 8-Amino-7-oxononanoate => 7,8-Diaminononanoate. S-Adenosyl-L-methionine + 8-Amino-7-oxononanoate <=> S-Adenosyl-4-methylthio-2-oxobutanoate + 7,8-Diaminononanoate (R03231, EC 2.6.1.62). Catalysed by adenosylmethionine---8-amino-7-oxononanoate aminotransferase: bioA (BM43_1143).
4) 7,8-Diaminononanoate => Dethiobiotin. ATP + 7,8-Diaminononanoate + CO2 <=> ADP + Orthophosphate + Dethiobiotin (R03182, EC 6.3.3.3). Catalysed by dethiobiotin synthetase: bioD (BM43_1145).
5) Dethiobiotin => Biotin. Dethiobiotin + Sulfur donor + 2 S-Adenosyl-L-methionine + 2 e- + 2 H+ <=> Biotin + 2 L-Methionine + 2 5'-Deoxyadenosine (R01078, EC 2.8.1.6). Catalysed by biotin synthase: bioB (BM43_1146).

Reaction sequence 11:
1) GTP => (8S)-3',8-Cyclo-7,8-dihydroguanosine 5'-triphosphate. GTP + S-Adenosyl-L-methionine + Reduced acceptor <=> (8S)-3',8-Cyclo-7,8-dihydroguanosine 5'-triphosphate + 5'-Deoxyadenosine + L-Methionine + Acceptor (R09394, EC 4.1.99.22). Catalysed by GTP 3',8-cyclase: moaA (BM43_2410).
2) (8S)-3',8-Cyclo-7,8-dihydroguanosine 5'-triphosphate => Precursor Z. (8S)-3',8-Cyclo-7,8-dihydroguanosine 5'-triphosphate + H2O <=> Precursor Z + Diphosphate (R11372, EC 4.6.1.17). Catalysed by cyclic pyranopterin monophosphate synthase: moaC (BM43_831).
3) Precursor Z => Molybdopterin. Precursor Z + 2 Thiocarboxy-[sulfur-carrier protein] <=> Molybdopterin + 2 Sulfur-carrier protein (R09395, EC 2.8.1.12). Catalysed by molybdopterin synthase catalytic subunit: BM43_3638.
4) Molybdopterin => Adenylated molybdopterin. ATP + Molybdopterin <=> Diphosphate + Adenylated molybdopterin (R09726, EC 2.7.7.75). Catalysed by molybdopterin adenylyltransferase: BM43_2375.
5) Adenylated molybdopterin => Molybdoenzyme molybdenum cofactor. Adenylated molybdopterin + Molybdate <=> Molybdoenzyme molybdenum cofactor + AMP + H2O (R09735, EC 2.10.1.1). Catalysed by molybdopterin molybdotransferase: BM43_2408, BM43_3640.

Reaction sequence 12:
1) IMP => N6-(1,2-Dicarboxyethyl)-AMP. GTP + IMP + L-Aspartate <=> GDP + Orthophosphate + N6-(1,2-Dicarboxyethyl)-AMP (R01135, EC 6.3.4.4). Catalysed by adenylosuccinate synthase: purA (BM43_3596).
2) N6-(1,2-Dicarboxyethyl)-AMP => AMP. N6-(1,2-Dicarboxyethyl)-AMP <=> Fumarate + AMP (R01083, EC 4.3.2.2). Catalysed by adenylosuccinate lyase: purB (BM43_1983).
3) AMP => ADP. ATP + AMP <=> 2 ADP (R00127, EC 2.7.4.3). Catalysed by adenylate kinase: adk (BM43_752).
4) ADP => ATP. ATP + NDP <=> ADP + Nucleoside triphosphate (R00331, EC 2.7.4.6). Catalysed by nucleoside-diphosphate kinase: BM43_3610.

Reaction sequence 13:
1) Octanoyl-[acp] => [Lipoyl-carrier protein E2]-N6-octanoyl-L-lysine. Octanoyl-[acp] + Lipoyl-carrier protein E2 <=> [Lipoyl-carrier protein E2]-N6-octanoyl-L-lysine + Acyl-carrier protein (R12427, EC 2.3.1.181). Catalysed by lipoyl(octanoyl) transferase: lipB (BM43_1093).
2) [Lipoyl-carrier protein E2]-N6-octanoyl-L-lysine => Enzyme N6-(dihydrolipoyl)lysine. [Lipoyl-carrier protein E2]-N6-octanoyl-L-lysine + [Fe-S] cluster scaffold protein carrying a [4Fe-4S]2+ cluster + 2 S-Adenosyl-L-methionine + 2 Reduced [2Fe-2S] ferredoxin + 8 H+ <=> Enzyme N6-(dihydrolipoyl)lysine + [Fe-S] cluster scaffold protein + 2 Hydrogen sulfide + 4 Fe2+ + 2 L-Methionine + 2 5'-Deoxyadenosine + 2 Oxidized [2Fe-2S] ferredoxin (R12423, EC 2.8.1.8). Catalysed by lipoyl synthase: lipA (BM43_1092).
3) From the substrate of step 1: Octanoyl-[acp] => [Glycine cleavage system H]-N6-octanoyl-L-lysine. Octanoyl-[acp] + Glycine cleavage system H <=> [Glycine cleavage system H]-N6-octanoyl-L-lysine + Acyl-carrier protein (R12428, EC 2.3.1.181). Catalysed by lipoyl(octanoyl) transferase: lipB.
4) [Glycine cleavage system H]-N6-octanoyl-L-lysine => Dihydrolipoylprotein. [Glycine cleavage system H]-N6-octanoyl-L-lysine + [Fe-S] cluster scaffold protein carrying a [4Fe-4S]2+ cluster + 2 S-Adenosyl-L-methionine + 2 Reduced [2Fe-2S] ferredoxin + 8 H+ <=> Dihydrolipoylprotein + [Fe-S] cluster scaffold protein + 2 Hydrogen sulfide + 4 Fe2+ + 2 L-Methionine + 2 5'-Deoxyadenosine + 2 Oxidized [2Fe-2S] ferredoxin (R12424, EC 2.8.1.8). Catalysed by lipoyl synthase: lipA.

Reaction sequence 14:
1) L-Glutamate => gamma-L-Glutamyl-L-cysteine. ATP + L-Glutamate + L-Cysteine <=> ADP + Orthophosphate + gamma-L-Glutamyl-L-cysteine (R00894, EC 6.3.2.2). Catalysed by glutamate---cysteine ligase: gshA (BM43_1061), gshA (BM43_1368).
2) gamma-L-Glutamyl-L-cysteine => Glutathione. ATP + gamma-L-Glutamyl-L-cysteine + Glycine <=> ADP + Orthophosphate + Glutathione (R00497, EC 6.3.2.3). Catalysed by glutathione synthase: gshB (BM43_1060).

Reaction sequence 15 (genes listed for only part of it):
1) Uroporphyrinogen III => Precorrin 2. Reaction R03194 (cobA, BM43_618), as in step 1 of reaction sequence 2.
2) Precorrin 2 => Sirohydrochlorin. Reaction R03947. No gene is listed for this step.
3) Sirohydrochlorin => Cobalt-sirohydrochlorin. Sirohydrochlorin + Cobalt ion <=> Cobalt-sirohydrochlorin + 2 H+ (R05807, EC 4.99.1.3). Catalysed by sirohydrochlorin cobaltochelatase: BM43_664.

The pathway described above: Biosynthesis of cofactors - Burkholderia gladioli ATCC 10248
KEGG pathway bgo01240
Class: Pathway map
